AGORA2 Streptococcus pneumoniae PNI0010: Valine, leucine, and isoleucine metabolism
Organism: Streptococcus pneumoniae PNI0010
22 reactions and 12 genes.

1. dihydroxy-acid dehydratase (2,3-dihydroxy-3-methylbutanoate) (DHAD1), EC 4.2.1.9
   (R)-2,3-Dihydroxy-3-methylbutanoate -> 3-methyl-2-oxobutanoate + H2O  (cytosol)
   Genes: 1159092.3.1376.peg

2. 3-methyl-2-oxobutanoate synthase (3MOBS), EC 2.3.3.13, 4.1.3.12
   3-Carboxy-3-hydroxy-4-methylpentanoate + CoA + H+ <-> 3-methyl-2-oxobutanoate + Acetyl-CoA + H2O  (cytosol)
   Genes: 1159092.3.693.peg or 1159092.3.694.peg

3. Valine Transaminase (VALTA), EC 2.6.1.42, 2.6.1.6
   2-Oxoglutarate + L-valine <-> 3-methyl-2-oxobutanoate + L-glutamate  (cytosol)
   Genes: 1159092.3.1811_18.peg

4. Isoleucine Transaminase (ILETA), EC 2.6.1.42
   2-Oxoglutarate + L-isoleucine <-> 3-methyl-2-oxopentanoate + L-glutamate  (cytosol)
   Genes: 1159092.3.1811_18.peg

5. 2-oxoisovalerate dehydrogenase (acylating; 3-methyl-2-oxopentanoate) (OIVD3), EC 1.2.1.25
   3-methyl-2-oxopentanoate + CoA + NAD+ -> 2-methylbutanoyl-CoA(4-) + CO2 + NADH  (cytosol)

6. Leucine Transaminase (LEUTA), EC 2.6.1.42, 2.6.1.6, 2.6.1.67
   2-Oxoglutarate + L-leucine <-> 4-methyl-2-oxopentanoate + L-glutamate  (cytosol)
   Genes: 1159092.3.1811_18.peg

7. 2-oxoisovalerate dehydrogenase (acylating; 4-methyl-2-oxopentaoate) (OIVD1r), EC 1.2.1.25
   4-methyl-2-oxopentanoate + CoA + NAD+ <-> CO2 + Isovaleryl-CoA + NADH  (cytosol)

8. (2R,3S)-3-methylmalate:NAD+ oxidoreductase (IPMD2)
   D-erythro-3-Methylmalate + NAD+ -> 2-Oxobutanoate + CO2 + NADH  (cytosol)
   Genes: 1159092.3.692.peg

9. (S)-2-Aceto-2-hydroxybutanoate pyruvate-lyase (carboxylating) (ACHBPL), EC 2.2.1.6
   2-Oxobutanoate + Hydroxy ethyl Thiamin diphosphate <-> (S)-2-Aceto-2-hydroxybutanoate + Thiamine diphosphate  (cytosol)
   Genes: 1159092.3.1711_7.peg or 1159092.3.1712_6.peg

10. (S)-2-Aceto-2-hydroxybutanoate isomerase (2AHBUTI), EC 1.1.1.86, 5.4.99.3
   (S)-2-Aceto-2-hydroxybutanoate <-> (R)-3-Hydroxy-3-methyl-2-oxopentanoate  (cytosol)
   Genes: PNI0010_RS11510

11. (R)-2,3-Dihydroxy-3-methylpentanoate:NADP+ oxidoreductase (23DHMPO), EC 1.1.1.86
   (R)-2,3-Dihydroxy-3-methylpentanoate + NADP+ <-> (R)-3-Hydroxy-3-methyl-2-oxopentanoate + H+ + NADPH  (cytosol)
   Genes: PNI0010_RS11510

12. ketol-acid reductoisomerase (2-Acetolactate) (KARA2), EC 1.1.1.86
   (S)-2-Aceto-2-hydroxybutanoate + H+ + NADPH <-> (R)-2,3-Dihydroxy-3-methylpentanoate + NADP+  (cytosol)
   Genes: 1159092.3.1710.peg

13. Dihydroxy-acid dehydratase (2,3-dihydroxy-3-methylpentanoate) (DHAD2), EC 4.2.1.9
   (R)-2,3-Dihydroxy-3-methylpentanoate -> 3-methyl-2-oxopentanoate + H2O  (cytosol)
   Genes: 1159092.3.1376.peg

14. pyruvatethiamin diphosphate acetaldehydetransferase (ACLS_a), EC 2.2.1.6
   H+ + Pyruvate + Thiamine diphosphate -> CO2 + Hydroxy ethyl Thiamin diphosphate  (cytosol)
   Genes: PNI0010_RS11515 and PNI0010_RS11520

15. 2-Acetolactate pyruvate-lyase (carboxylating) (ACLS_b), EC 2.2.1.6
   (S)-2-Acetolactate + Thiamine diphosphate <-> Hydroxy ethyl Thiamin diphosphate + Pyruvate  (cytosol)
   Genes: 1159092.3.1711_7.peg or 1159092.3.1712_6.peg

16. 3-isopropylmalate dehydrogenase (EC 1.1.1.85) (IPMDr)
   3-Carboxy-2-hydroxy-4-methylpentanoate + NAD+ <-> 3-Carboxy-4-methyl-2-oxopentanoate + H+ + NADH  (cytosol)
   Genes: 1159092.3.692.peg

17. 2-Oxo-4-methyl-3-carboxypentanoate decarboxylation (OMCDC), EC 1.1.1.85
   3-Carboxy-4-methyl-2-oxopentanoate + H+ -> 4-methyl-2-oxopentanoate + CO2  (cytosol)

18. 3-isopropylmalate dehydratase (IPPMIa), EC 4.2.1.33
   3-Carboxy-2-hydroxy-4-methylpentanoate <-> 2-Isopropylmaleate + H2O  (cytosol)
   Genes: 1159092.3.690_16.peg

19. 2-isopropylmalate hydratase (IPPMIb), EC 4.2.1.33
   2-Isopropylmaleate + H2O <-> 3-Carboxy-3-hydroxy-4-methylpentanoate  (cytosol)
   Genes: 1159092.3.690_16.peg

20. ketol-acid reductoisomerase (2,3-dihydroxy-3-methylbutanoate) (KARA1), EC 1.1.1.86
   (R)-2,3-Dihydroxy-3-methylbutanoate + NADP+ <-> (S)-2-Acetolactate + H+ + NADPH  (cytosol)
   Genes: 1159092.3.1710.peg

21. (S)-2-Acetolactate isomerase (ALACI), EC 5.4.99.3, 1.1.1.86
   (S)-2-Acetolactate <-> 2-Oxo-3-hydroxyisovalerate  (cytosol)
   Genes: 1159092.3.1710.peg

22. ketol-acid reductoisomerase (2,3-dihydroxy-3-methylbutanoate) (KARA3), EC 1.1.1.86
   (R)-2,3-Dihydroxy-3-methylbutanoate + NADP+ <-> 2-Oxo-3-hydroxyisovalerate + H+ + NADPH  (cytosol)
   Genes: 1159092.3.1710.peg